One subsystem of modelBMS (matthiaskoenig/cyfluxviz-toolbox), a genome-scale metabolic model of Escherichia coli str. K-12 substr. MG1655: 20 reactions and 22 genes.

reaction | equation | compartment | EC | gene rule | PMID
Alanyl-tRNA synthetase | ATP + L-Alanine + tRNA(Ala) → AMP + Diphosphate + L-Alanyl-tRNA(Ala) | cytoplasm | 6.1.1.7 | alaS | -
Arginyl-tRNA synthetase | ATP + L-Arginine + tRNA(Arg) → AMP + Diphosphate + L-Arginyl-tRNA(Arg) | cytoplasm | 6.1.1.19 | argS | -
Asparaginyl-tRNA synthetase | ATP + L-Asparagine + tRNA(Asn) → AMP + Diphosphate + L-Asparaginyl-tRNA(Asn) | cytoplasm | 6.1.1.22 | asnS | -
Aspartyl-tRNA synthetase | ATP + L-Aspartate + tRNA(Asp) → AMP + Diphosphate + L-Aspartyl-tRNA(Asp) | cytoplasm | 6.1.1.12, 6.1.1.23 | aspS | -
Cysteinyl-tRNA synthetase | ATP + L-Cysteine + tRNA(Cys) → AMP + Diphosphate + L-Cysteinyl-tRNA(Cys) | cytoplasm | 6.1.1.15, 6.1.1.16 | cysS | -
Glutaminyl-tRNA synthetase | ATP + L-Glutamine + tRNA(Gln) → AMP + Diphosphate + L-Glutaminyl-tRNA(Gln) | cytoplasm | 6.1.1.18 | glnS | -
Glycyl-tRNA synthetase | ATP + Glycine + tRNA(Gly) → AMP + Diphosphate + Glycyl-tRNA(Gly) | cytoplasm | 6.1.1.14 | glyS and glyQ | -
Histidyl-tRNA synthetase | ATP + L-Histidine + tRNA(His) → AMP + Diphosphate + L-Histidyl-tRNA(His) | cytoplasm | 6.1.1.21 | hisS | -
Isoleucyl-tRNA synthetase | ATP + L-Isoleucine + tRNA(Ile) → AMP + Diphosphate + L-Isoleucyl-tRNA(Ile) | cytoplasm | 6.1.1.5 | ileS | -
Leucyl-tRNA synthetase | ATP + L-Leucine + tRNA(Leu) → AMP + Diphosphate + L-Leucyl-tRNA(Leu) | cytoplasm | 6.1.1.4 | leuS | -
Lysyl-tRNA synthetase | ATP + L-Lysine + tRNA(Lys) → AMP + Diphosphate + L-Lysine-tRNA (Lys) | cytoplasm | 6.1.1.6 | (lysU) or (lysS) | -
Methionyl-tRNA synthetase | ATP + L-Methionine + tRNA(Met) → AMP + Diphosphate + L-Methionyl-tRNA (Met) | cytoplasm | 6.1.1.10 | metG | -
Methionyl-tRNA formyltransferase | 10-Formyltetrahydrofolate + L-Methionyl-tRNA (Met) → H+ + 5,6,7,8-Tetrahydrofolate + N-Formylmethionyl-tRNA | cytoplasm | 2.1.2.9 | fmt | -
Phenylalanyl-tRNA synthetase | ATP + L-Phenylalanine + tRNA(Phe) → AMP + Diphosphate + L-Phenylalanyl-tRNA(Phe) | cytoplasm | 6.1.1.20 | pheS and pheT | -
Prolyl-tRNA synthetase | ATP + L-Proline + tRNA(Pro) → AMP + Diphosphate + L-Prolyl-tRNA(Pro) | cytoplasm | 6.1.1.15 | proS | -
Seryl-tRNA synthetase | ATP + L-Serine + tRNA(Ser) → AMP + Diphosphate + L-Seryl-tRNA(Ser) | cytoplasm | 6.1.1.11 | serS | -
Seryl-tRNA synthetase (selenocystein) | ATP + L-Serine + tRNA(SeCys) → AMP + Diphosphate + L-Seryl-tRNA(Sec) | cytoplasm | 6.1.1.11 | serS | -
selenocysteine synthase | Selenophosphate + L-Seryl-tRNA(Sec) → H+ + Phosphate + L-Selenocysteinyl-tRNA(Sec) | cytoplasm | 2.9.1.1 | selA | -
Threonyl-tRNA synthetase | ATP + L-Threonine + tRNA(Thr) → AMP + Diphosphate + L-Threonyl-tRNA(Thr) | cytoplasm | 6.1.1.3 | thrS | -
Tryptophanyl-tRNA synthetase | ATP + L-Tryptophan + tRNA(Trp) → AMP + Diphosphate + L-Tryptophanyl-tRNA(Trp) | cytoplasm | 6.1.1.2 | trpS | -

Genes: alaS, argS, asnS, aspS, cysS, fmt, glnS, glyS, glyQ, hisS, ileS, leuS, lysU, lysS, metG, pheS, pheT, proS, selA, serS, thrS, trpS

Subsystem: tRNA Charging